A KEGG organism pathway
Organism: Chromobacterium haemolyticum (Prokaryotes > Bacteria > Betaproteobacteria > Chromobacterium) (part 2 of 2)
The steps and any description are KEGG's general ones. This genome's genes are matched to them by orthology.

## Reaction sequence 13
5) Adenylated molybdopterin => Molybdoenzyme molybdenum cofactor. Adenylated molybdopterin + Molybdate <=> Molybdoenzyme molybdenum cofactor + AMP + H2O (R09735, EC 2.10.1.1). Catalysed by molybdopterin molybdotransferase: CH06BL_16160.

## Reaction sequence 14
1) IMP => N6-(1,2-Dicarboxyethyl)-AMP. GTP + IMP + L-Aspartate <=> GDP + Orthophosphate + N6-(1,2-Dicarboxyethyl)-AMP (R01135, EC 6.3.4.4). Catalysed by adenylosuccinate synthase: purA (CH06BL_33260).
2) N6-(1,2-Dicarboxyethyl)-AMP => AMP. N6-(1,2-Dicarboxyethyl)-AMP <=> Fumarate + AMP (R01083, EC 4.3.2.2). Catalysed by adenylosuccinate lyase: CH06BL_39240.
3) AMP => ADP. ATP + AMP <=> 2 ADP (R00127, EC 2.7.4.3). Catalysed by adenylate kinase: adk (CH06BL_08270).
4) ADP => ATP. ATP + NDP <=> ADP + Nucleoside triphosphate (R00331, EC 2.7.4.6). Catalysed by nucleoside-diphosphate kinase: ndk.

## Reaction sequence 15
1) Octanoyl-[acp] => [Lipoyl-carrier protein E2]-N6-octanoyl-L-lysine. Octanoyl-[acp] + Lipoyl-carrier protein E2 <=> [Lipoyl-carrier protein E2]-N6-octanoyl-L-lysine + Acyl-carrier protein (R12427, EC 2.3.1.181). Catalysed by lipoyl(octanoyl) transferase: lipB (CH06BL_32750).
2) [Lipoyl-carrier protein E2]-N6-octanoyl-L-lysine => Enzyme N6-(dihydrolipoyl)lysine. [Lipoyl-carrier protein E2]-N6-octanoyl-L-lysine + [Fe-S] cluster scaffold protein carrying a [4Fe-4S]2+ cluster + 2 S-Adenosyl-L-methionine + 2 Reduced [2Fe-2S] ferredoxin + 8 H+ <=> Enzyme N6-(dihydrolipoyl)lysine + [Fe-S] cluster scaffold protein + 2 Hydrogen sulfide + 4 Fe2+ + 2 L-Methionine + 2 5'-Deoxyadenosine + 2 Oxidized [2Fe-2S] ferredoxin (R12423, EC 2.8.1.8). Catalysed by lipoyl synthase: lipA (CH06BL_32760).
3) From the substrate of step 1: Octanoyl-[acp] => [Glycine cleavage system H]-N6-octanoyl-L-lysine. Octanoyl-[acp] + Glycine cleavage system H <=> [Glycine cleavage system H]-N6-octanoyl-L-lysine + Acyl-carrier protein (R12428, EC 2.3.1.181). Catalysed by lipoyl(octanoyl) transferase: lipB.
4) [Glycine cleavage system H]-N6-octanoyl-L-lysine => Dihydrolipoylprotein. [Glycine cleavage system H]-N6-octanoyl-L-lysine + [Fe-S] cluster scaffold protein carrying a [4Fe-4S]2+ cluster + 2 S-Adenosyl-L-methionine + 2 Reduced [2Fe-2S] ferredoxin + 8 H+ <=> Dihydrolipoylprotein + [Fe-S] cluster scaffold protein + 2 Hydrogen sulfide + 4 Fe2+ + 2 L-Methionine + 2 5'-Deoxyadenosine + 2 Oxidized [2Fe-2S] ferredoxin (R12424, EC 2.8.1.8). Catalysed by lipoyl synthase: lipA.

## Reaction sequence 16
1) L-Glutamate => gamma-L-Glutamyl-L-cysteine. ATP + L-Glutamate + L-Cysteine <=> ADP + Orthophosphate + gamma-L-Glutamyl-L-cysteine (R00894, EC 6.3.2.2). Catalysed by glutamate---cysteine ligase: gshA (CH06BL_02950).
2) gamma-L-Glutamyl-L-cysteine => Glutathione. ATP + gamma-L-Glutamyl-L-cysteine + Glycine <=> ADP + Orthophosphate + Glutathione (R00497, EC 6.3.2.3). Catalysed by glutathione synthase: gshB (CH06BL_02970).

## Reaction sequence 17 (genes listed for only part of it)
1) Uroporphyrinogen III => Precorrin 2. Reaction R03194 (cysG, CH06BL_22350, CH06BL_45170), as in step 6 of reaction sequence 6.
2) Precorrin 2 => Sirohydrochlorin. Reaction R03947 (cysG), as in step 7 of reaction sequence 6.
3) Sirohydrochlorin => Cobalt-sirohydrochlorin. Reaction R05807. No gene is listed for this step.
4) Cobalt-sirohydrochlorin => Cobalt-factor III. Cobalt-sirohydrochlorin + S-Adenosyl-L-methionine <=> Cobalt-factor III + S-Adenosyl-L-homocysteine (R05808, EC 2.1.1.151). Catalysed by precorrin-2/cobalt-factor-2 C20-methyltransferase: CH06BL_22390.
5) Cobalt-factor III => Cobalt-precorrin 4. Reaction R11580. No gene is listed for this step.
6) Cobalt-precorrin 4 => Cobalt-precorrin 5A. Cobalt-precorrin 4 + S-Adenosyl-L-methionine <=> Cobalt-precorrin 5A + S-Adenosyl-L-homocysteine (R05810, EC 2.1.1.271). Catalysed by precorrin-4/cobalt-precorrin-4 C11-methyltransferase: cobM (CH06BL_22400).
7) Cobalt-precorrin 5A => Cobalt-precorrin 5B. Cobalt-precorrin 5A + H2O <=> Cobalt-precorrin 5B + Acetaldehyde (R07772, EC 3.7.1.12). Catalysed by cobalt-precorrin 5A hydrolase: CH06BL_22410.
8) Cobalt-precorrin 5B => Cobalt-precorrin 6. Cobalt-precorrin 5B + S-Adenosyl-L-methionine <=> Cobalt-precorrin 6 + S-Adenosyl-L-homocysteine (R07773, EC 2.1.1.195). Catalysed by cobalt-precorrin-5B (C1)-methyltransferase: cbiD (CH06BL_22380).
9) Cobalt-precorrin 6 => Cobalt-dihydro-precorrin 6. Reaction R05812. No gene is listed for this step.
10) Cobalt-dihydro-precorrin 6 => Cobalt-precorrin 7. Reaction R07774. No gene is listed for this step.
11) Cobalt-precorrin 7 => Cobalt-precorrin 8. Cobalt-precorrin 7 + S-Adenosyl-L-methionine <=> Cobalt-precorrin 8 + S-Adenosyl-L-homocysteine (R07775, EC 2.1.1.289). Catalysed by cobalt-precorrin-7 (C5)-methyltransferase: CH06BL_22360.
12) Cobalt-precorrin 8 <=> Cobyrinate (R05814, EC 5.4.99.60). Catalysed by precorrin-8X/cobalt-precorrin-8 methylmutase: CH06BL_22370.
13) Cobyrinate => Cob(II)yrinate a,c diamide. Cobyrinate + 2 L-Glutamine + 2 ATP + 2 H2O <=> Cob(II)yrinate a,c diamide + 2 L-Glutamate + 2 ADP + 2 Orthophosphate (R05815, EC 6.3.5.11). Catalysed by cobyrinic acid a,c-diamide synthase: cobB (CH06BL_22480).

## Reaction sequence 18 (genes listed for only part of it)
1) GTP => 2,5-Diamino-6-(5-phospho-D-ribosylamino)pyrimidin-4(3H)-one. GTP + 4 H2O <=> Formate + 2,5-Diamino-6-(5-phospho-D-ribosylamino)pyrimidin-4(3H)-one + 2 Orthophosphate (R00425, EC 3.5.4.25). Catalysed by GTP cyclohydrolase II: ribA (CH06BL_17530); 3,4-dihydroxy 2-butanone 4-phosphate synthase / GTP cyclohydrolase II: ribB (CH06BL_24000).
2) 2,5-Diamino-6-(5-phospho-D-ribosylamino)pyrimidin-4(3H)-one => 5-Amino-6-(5'-phosphoribosylamino)uracil. 2,5-Diamino-6-(5-phospho-D-ribosylamino)pyrimidin-4(3H)-one + H2O <=> 5-Amino-6-(5'-phosphoribosylamino)uracil + Ammonia (R03459, EC 3.5.4.26). Catalysed by diaminohydroxyphosphoribosylaminopyrimidine deaminase / 5-amino-6-(5-phosphoribosylamino)uracil reductase: ribD (CH06BL_34620).
3) 5-Amino-6-(5'-phosphoribosylamino)uracil => 5-Amino-6-(5'-phospho-D-ribitylamino)uracil. 5-Amino-6-(5'-phospho-D-ribitylamino)uracil + NADP+ <=> 5-Amino-6-(5'-phosphoribosylamino)uracil + NADPH + H+ (R03458, EC 1.1.1.193). Catalysed by diaminohydroxyphosphoribosylaminopyrimidine deaminase / 5-amino-6-(5-phosphoribosylamino)uracil reductase: ribD.
4) 5-Amino-6-(5'-phospho-D-ribitylamino)uracil => 5-Amino-6-(1-D-ribitylamino)uracil. Reaction R07280. No gene is listed for this step.
5) New starting compound: D-Ribulose 5-phosphate => L-3,4-Dihydroxybutan-2-one 4-phosphate. D-Ribulose 5-phosphate <=> L-3,4-Dihydroxybutan-2-one 4-phosphate + Formate (R07281, EC 4.1.99.12). Catalysed by 3,4-dihydroxy 2-butanone 4-phosphate synthase: ribB (CH06BL_03470); 3,4-dihydroxy 2-butanone 4-phosphate synthase / GTP cyclohydrolase II: ribB.
6) 5-Amino-6-(1-D-ribitylamino)uracil + L-3,4-Dihydroxybutan-2-one 4-phosphate => 6,7-Dimethyl-8-(D-ribityl)lumazine. 5-Amino-6-(1-D-ribitylamino)uracil + L-3,4-Dihydroxybutan-2-one 4-phosphate <=> 6,7-Dimethyl-8-(D-ribityl)lumazine + 2 H2O + Orthophosphate (R04457, EC 2.5.1.78). Catalysed by 6,7-dimethyl-8-ribityllumazine synthase: ribH (CH06BL_23990).
7) 6,7-Dimethyl-8-(D-ribityl)lumazine => Riboflavin. 2 6,7-Dimethyl-8-(D-ribityl)lumazine <=> Riboflavin + 5-Amino-6-(1-D-ribitylamino)uracil (R00066, EC 2.5.1.9). Catalysed by riboflavin synthase: CH06BL_24020.
8) Riboflavin => FMN. ATP + Riboflavin <=> ADP + FMN (R00549, EC 2.7.1.26). Catalysed by riboflavin kinase / FMN adenylyltransferase: CH06BL_33820.
9) FMN => FAD. ATP + FMN <=> Diphosphate + FAD (R00161, EC 2.7.7.2). Catalysed by riboflavin kinase / FMN adenylyltransferase: CH06BL_33820.

## Reaction sequence 19 (genes listed for only part of it)
1) L-Glutamyl-tRNA(Glu) => (S)-4-Amino-5-oxopentanoate. Reaction R04109 (hemA), as in step 2 of reaction sequence 1.
2) (S)-4-Amino-5-oxopentanoate => 5-Aminolevulinate. Reaction R02272 (CH06BL_24520, hemL), as in step 3 of reaction sequence 1.
3) 5-Aminolevulinate => Porphobilinogen. Reaction R00036 (hemB), as in step 4 of reaction sequence 1.
4) Porphobilinogen => Hydroxymethylbilane. Reaction R00084 (hemC), as in step 5 of reaction sequence 1.
5) Hydroxymethylbilane => Uroporphyrinogen III. Reaction R03165 (hemD), as in step 6 of reaction sequence 1.
6) Uroporphyrinogen III => Coproporphyrinogen III. Reaction R03197 (hemE), as in step 7 of reaction sequence 1.
7) Coproporphyrinogen III => Coproporphyrin III. Coproporphyrinogen III + 3 Oxygen <=> Coproporphyrin III + 3 Hydrogen peroxide (R04178, EC 1.3.3.15). Catalysed by protoporphyrinogen/coproporphyrinogen III oxidase: CH06BL_09010.
8) Coproporphyrin III => Fe-coproporphyrin III. Fe-coproporphyrin III + 2 H+ <=> Coproporphyrin III + Fe2+ (R11329, EC 4.99.1.9). Catalysed by protoporphyrin/coproporphyrin ferrochelatase: hemH.
9) Fe-coproporphyrin III => Heme. Reaction R11522. No gene is listed for this step.

## Reaction sequence 20 (genes listed for only part of it)
1) L-Tryptophan => L-Formylkynurenine. L-Tryptophan + Oxygen <=> L-Formylkynurenine (R00678, EC 1.13.11.11). Catalysed by tryptophan 2,3-dioxygenase: kynA (CH06BL_04110).
2) L-Formylkynurenine => L-Kynurenine. L-Formylkynurenine + H2O <=> Formate + L-Kynurenine (R01959, EC 3.5.1.9). Catalysed by arylformamidase: kynB (CH06BL_43410).
3) L-Kynurenine => 3-Hydroxy-L-kynurenine. Reaction R01960. No gene is listed for this step.
4) 3-Hydroxy-L-kynurenine => 3-Hydroxyanthranilate. 3-Hydroxy-L-kynurenine + H2O <=> 3-Hydroxyanthranilate + L-Alanine (R02668, EC 3.7.1.3). Catalysed by kynureninase: kynU (CH06BL_43420).
5) 3-Hydroxyanthranilate => 2-Amino-3-carboxymuconate semialdehyde. 3-Hydroxyanthranilate + Oxygen <=> 2-Amino-3-carboxymuconate semialdehyde (R02665, EC 1.13.11.6). Catalysed by 3-hydroxyanthranilate 3,4-dioxygenase: nbaC (CH06BL_23570).
6) 2-Amino-3-carboxymuconate semialdehyde => Quinolinate. Quinolinate + H2O <=> 2-Amino-3-carboxymuconate semialdehyde (R04293). Non-enzymatic.
7) Quinolinate => Nicotinate D-ribonucleotide. Reaction R03348 (nadC), as in step 3 of reaction sequence 10.
8) Nicotinate D-ribonucleotide => Deamino-NAD+. Reaction R03005 (nadD), as in step 4 of reaction sequence 10.
9) Deamino-NAD+ => NAD+. Reaction R00257 (nadE), as in step 5 of reaction sequence 10.

## Reaction sequence 21 (genes listed for only part of it)
1) Sulfur-carrier protein => Adenylyl-[sulfur-carrier protein]. Reaction R07459. No gene is listed for this step.
2) Adenylyl-[sulfur-carrier protein] => Thiocarboxy-[sulfur-carrier protein]. Reaction R07461. No gene is listed for this step.
3) New starting compound: L-Tyrosine => Iminoglycine. Reaction R10246. No gene is listed for this step.
4) 1-Deoxy-D-xylulose 5-phosphate + Iminoglycine + Thiocarboxy-[sulfur-carrier protein] => 2-[(2R,5Z)-2-Carboxy-4-methylthiazol-5(2H)-ylidene]ethyl phosphate. 1-Deoxy-D-xylulose 5-phosphate + Iminoglycine + Thiocarboxy-[sulfur-carrier protein] <=> 2-[(2R,5Z)-2-Carboxy-4-methylthiazol-5(2H)-ylidene]ethyl phosphate + Sulfur-carrier protein + 2 H2O (R10247, EC 2.8.1.10). Catalysed by thiazole synthase: thiG (CH06BL_38540).
5) 2-[(2R,5Z)-2-Carboxy-4-methylthiazol-5(2H)-ylidene]ethyl phosphate => 2-(2-Carboxy-4-methylthiazol-5-yl)ethyl phosphate. Reaction R09977. No gene is listed for this step.
6) New starting compound: Aminoimidazole ribotide => 4-Amino-2-methyl-5-(phosphooxymethyl)pyrimidine. Aminoimidazole ribotide + S-Adenosyl-L-methionine <=> 4-Amino-2-methyl-5-(phosphooxymethyl)pyrimidine + 5'-Deoxyadenosine + L-Methionine + Formate + CO (R03472, EC 4.1.99.17). Catalysed by phosphomethylpyrimidine synthase: thiC (CH06BL_46950).
7) 4-Amino-2-methyl-5-(phosphooxymethyl)pyrimidine => 4-Amino-5-hydroxymethyl-2-methylpyrimidine diphosphate. ATP + 4-Amino-2-methyl-5-(phosphooxymethyl)pyrimidine <=> ADP + 4-Amino-5-hydroxymethyl-2-methylpyrimidine diphosphate (R04509, EC 2.7.4.7). Catalysed by hydroxymethylpyrimidine/phosphomethylpyrimidine kinase: thiD (CH06BL_45010).
8) 4-Amino-5-hydroxymethyl-2-methylpyrimidine diphosphate + 2-(2-Carboxy-4-methylthiazol-5-yl)ethyl phosphate => Thiamin monophosphate. 4-Amino-5-hydroxymethyl-2-methylpyrimidine diphosphate + 2-(2-Carboxy-4-methylthiazol-5-yl)ethyl phosphate <=> Thiamin monophosphate + Diphosphate + CO2 (R10712, EC 2.5.1.3). Catalysed by thiamine-phosphate pyrophosphorylase: thiE (CH06BL_45000).
9) Thiamin monophosphate => Thiamin diphosphate. ATP + Thiamin monophosphate <=> ADP + Thiamin diphosphate (R00617, EC 2.7.4.16). Catalysed by thiamine-monophosphate kinase: thiL (CH06BL_23970).

## Reaction sequence 22 (genes listed for only part of it)
1) D-Erythrose 4-phosphate <=> 4-Phospho-D-erythronate. Reaction R01825. No gene is listed for this step.
2) 4-Phospho-D-erythronate <=> 2-Oxo-3-hydroxy-4-phosphobutanoate. Reaction R04210. No gene is listed for this step.
3) 2-Oxo-3-hydroxy-4-phosphobutanoate <=> O-Phospho-4-hydroxy-L-threonine. O-Phospho-4-hydroxy-L-threonine + 2-Oxoglutarate <=> 2-Oxo-3-hydroxy-4-phosphobutanoate + L-Glutamate (R05085, EC 2.6.1.52). Catalysed by phosphoserine aminotransferase: serC (CH06BL_20320).
4) O-Phospho-4-hydroxy-L-threonine => 2-Amino-3-oxo-4-phosphonooxybutyrate. O-Phospho-4-hydroxy-L-threonine + NAD+ <=> 2-Amino-3-oxo-4-phosphonooxybutyrate + NADH + H+ (R05681, EC 1.1.1.262). Catalysed by 4-hydroxythreonine-4-phosphate dehydrogenase: pdxA1 (CH06BL_03360).
5) 2-Amino-3-oxo-4-phosphonooxybutyrate => 3-Amino-2-oxopropyl phosphate. 2-Amino-3-oxo-4-phosphonooxybutyrate <=> 3-Amino-2-oxopropyl phosphate + CO2 (R07406, EC 1.1.1.262). Catalysed by 4-hydroxythreonine-4-phosphate dehydrogenase: pdxA1.
6) 3-Amino-2-oxopropyl phosphate => Pyridoxine phosphate. 3-Amino-2-oxopropyl phosphate + 1-Deoxy-D-xylulose 5-phosphate <=> Pyridoxine phosphate + Orthophosphate + 2 H2O (R05838, EC 2.6.99.2). Catalysed by pyridoxine 5-phosphate synthase: pdxJ (CH06BL_19020).
7) Pyridoxine phosphate => Pyridoxal phosphate. Pyridoxine phosphate + Oxygen <=> Hydrogen peroxide + Pyridoxal phosphate (R00278, EC 1.4.3.5). Catalysed by pyridoxamine 5'-phosphate oxidase: pdxH (CH06BL_47260).

## Reaction sequence 23 (genes listed for only part of it)
1) L-Valine <=> 3-Methyl-2-oxobutanoic acid. L-Valine + 2-Oxoglutarate <=> 3-Methyl-2-oxobutanoic acid + L-Glutamate (R01214, EC 2.6.1.42). Catalysed by branched-chain amino acid aminotransferase: ilvE (CH06BL_17670).
2) 3-Methyl-2-oxobutanoic acid => 2-Dehydropantoate. 5,10-Methylenetetrahydrofolate + 3-Methyl-2-oxobutanoic acid + H2O <=> Tetrahydrofolate + 2-Dehydropantoate (R01226, EC 2.1.2.11). Catalysed by 3-methyl-2-oxobutanoate hydroxymethyltransferase: panB (CH06BL_14600).
3) 2-Dehydropantoate => (R)-Pantoate. Reaction R02472. No gene is listed for this step.
4) New starting compound: L-Aspartate => beta-Alanine. L-Aspartate <=> beta-Alanine + CO2 (R00489, EC 4.1.1.11). Catalysed by aspartate 1-decarboxylase: panD (CH06BL_14620).
5) (R)-Pantoate + beta-Alanine => Pantothenate. ATP + (R)-Pantoate + beta-Alanine <=> AMP + Diphosphate + Pantothenate (R02473, EC 6.3.2.1). Catalysed by pantoate--beta-alanine ligase: panC (CH06BL_14610).

## Reaction sequence 24 (genes listed for only part of it)
1) Tetrahydrofolate => 5,10-Methylenetetrahydrofolate. 5,10-Methylenetetrahydrofolate + Glycine + H2O <=> Tetrahydrofolate + L-Serine (R00945, EC 2.1.2.1). Catalysed by glycine hydroxymethyltransferase: glyA1 (CH06BL_34650).
2) 5,10-Methylenetetrahydrofolate <=> 5,10-Methenyltetrahydrofolate. 5,10-Methylenetetrahydrofolate + NADP+ <=> 5,10-Methenyltetrahydrofolate + NADPH (R01220, EC 1.5.1.5). Catalysed by methylenetetrahydrofolate dehydrogenase (NADP+) / methenyltetrahydrofolate cyclohydrolase: folD (CH06BL_11820).
3) 5,10-Methenyltetrahydrofolate <=> 10-Formyltetrahydrofolate. 5,10-Methenyltetrahydrofolate + H2O <=> 10-Formyltetrahydrofolate + H+ (R01655, EC 3.5.4.9). Catalysed by methylenetetrahydrofolate dehydrogenase (NADP+) / methenyltetrahydrofolate cyclohydrolase: folD.
4) 10-Formyltetrahydrofolate => Tetrahydrofolate. Reaction R00943. No gene is listed for this step.

## Further reactions
* Precorrin 2 => Precorrin 3A. S-Adenosyl-L-methionine + Precorrin 2 <=> S-Adenosyl-L-homocysteine + Precorrin 3A + H+ (R03948, EC 2.1.1.130). Catalysed by precorrin-2/cobalt-factor-2 C20-methyltransferase: CH06BL_22390.
* Precorrin 4 => Precorrin 5. S-Adenosyl-L-methionine + Precorrin 4 <=> S-Adenosyl-L-homocysteine + Precorrin 5 (R05181, EC 2.1.1.133). Catalysed by precorrin-4/cobalt-precorrin-4 C11-methyltransferase: cobM.
* Precorrin 8X <=> Hydrogenobyrinate (R05177, EC 5.4.99.61). Catalysed by precorrin-8X/cobalt-precorrin-8 methylmutase: CH06BL_22370.
* Hydrogenobyrinate => Hydrogenobyrinate a,c diamide. Hydrogenobyrinate + 2 L-Glutamine + 2 ATP + 2 H2O <=> Hydrogenobyrinate a,c diamide + 2 Orthophosphate + 2 L-Glutamate + 2 ADP (R05224, EC 6.3.5.9). Catalysed by cobyrinic acid a,c-diamide synthase: cobB.
* Hydrogenobyrinate a,c diamide => Cob(II)yrinate a,c diamide. Hydrogenobyrinate a,c diamide + Cobalt ion + ATP + H2O <=> Cob(II)yrinate a,c diamide + Orthophosphate + ADP + H+ (R05227, EC 6.6.1.2). Catalysed by cobaltochelatase CobN: CH06BL_22330.
* Demethylmenaquinol => Menaquinol. Demethylmenaquinol + S-Adenosyl-L-methionine <=> Menaquinol + S-Adenosyl-L-homocysteine (R09736, EC 2.1.1.163). Catalysed by demethylmenaquinone methyltransferase / 2-methoxy-6-polyprenyl-1,4-benzoquinol methylase: ubiE.
* D-Glucose 1-phosphate => UDP-glucose. UTP + D-Glucose 1-phosphate <=> Diphosphate + UDP-glucose (R00289, EC 2.7.7.9). Catalysed by UTP--glucose-1-phosphate uridylyltransferase: galU (CH06BL_05900), galU (CH06BL_44180).
* UDP-glucose => UDP-glucuronate. UDP-glucose + H2O + 2 NAD+ <=> UDP-glucuronate + 2 NADH + 2 H+ (R00286, EC 1.1.1.22). Catalysed by UDPglucose 6-dehydrogenase: rkpK (CH06BL_29870).
* Thiamin monophosphate => Thiamine. Thiamin monophosphate + H2O <=> Thiamine + Orthophosphate (R02135, EC 3.1.3.1). Catalysed by alkaline phosphatase: CH06BL_30390, CH06BL_30400.
* 8-Amino-7-(carboxyamino)nonanoate => Dethiobiotin. 8-Amino-7-(carboxyamino)nonanoate + ATP <=> Dethiobiotin + ADP + Orthophosphate (R12934, EC 6.3.3.3). Catalysed by dethiobiotin synthetase: bioD.
* 4-Amino-4-deoxychorismate => 4-Aminobenzoate. 4-Amino-4-deoxychorismate <=> 4-Aminobenzoate + Pyruvate (R05553, EC 4.1.3.38). Catalysed by 4-amino-4-deoxychorismate lyase: pabC (CH06BL_11080).
* Phylloquinone => Phylloquinol. Phylloquinone + NADH + H+ <=> Phylloquinol + NAD+ (R03816, EC 1.6.5.2). Catalysed by NAD(P)H dehydrogenase (quinone): CH06BL_12380; NAD(P)H dehydrogenase (quinone): CH06BL_09130, CH06BL_41050.
* Heme => Heme O. Heme + H2O + trans,trans-Farnesyl diphosphate <=> Heme O + Diphosphate (R07411, EC 2.5.1.141). Catalysed by heme o synthase: cyoE (CH06BL_36840), ctaB (CH06BL_43650).
* Heme O => Heme A. Heme O + H2O + 2 Acceptor <=> Heme A + 2 Reduced acceptor (R07412, EC 1.17.99.9). Catalysed by heme a synthase: CH06BL_43660.
* GTP => 7,8-Dihydroneopterin 3'-triphosphate. GTP + H2O <=> 7,8-Dihydroneopterin 3'-triphosphate + Formate (R00424, EC 3.5.4.16). Catalysed by GTP cyclohydrolase IA: folE; GTP cyclohydrolase IB: folE2.
* 7,8-Dihydroneopterin 3'-triphosphate => 6-Pyruvoyltetrahydropterin. 7,8-Dihydroneopterin 3'-triphosphate <=> 6-Pyruvoyltetrahydropterin + Triphosphate (R04286, EC 4.2.3.12). Catalysed by 6-pyruvoyltetrahydropterin/6-carboxytetrahydropterin synthase: CH06BL_32300.
* 4-Methyl-5-(2-phosphooxyethyl)thiazole + 4-Amino-5-hydroxymethyl-2-methylpyrimidine diphosphate => Thiamin monophosphate. 4-Amino-5-hydroxymethyl-2-methylpyrimidine diphosphate + 4-Methyl-5-(2-phosphooxyethyl)thiazole <=> Diphosphate + Thiamin monophosphate (R03223, EC 2.5.1.3). Catalysed by thiamine-phosphate pyrophosphorylase: thiE.
* Menaquinone => Menaquinol. Menaquinone + H+ + NADH <=> Menaquinol + NAD+ (R02964, EC 1.6.5.2). Catalysed by NAD(P)H dehydrogenase (quinone): CH06BL_12380; NAD(P)H dehydrogenase (quinone): CH06BL_09130, CH06BL_41050.
* NAD+ => NADP+. ATP + NAD+ <=> ADP + NADP+ (R00104, EC 2.7.1.23). Catalysed by NAD+ kinase: nadK (CH06BL_19570).
* 6-Hydroxymethyl-7,8-dihydropterin diphosphate => N-[(7,8-Dihydropterin-6-yl)methyl]-4-(beta-D-ribofuranosyl)aniline 5'-phosphate. 6-Hydroxymethyl-7,8-dihydropterin diphosphate + 4-(beta-D-Ribofuranosyl)aniline 5'-phosphate <=> N-[(7,8-Dihydropterin-6-yl)methyl]-4-(beta-D-ribofuranosyl)aniline 5'-phosphate + Diphosphate (R10339, EC 2.5.1.105). Catalysed by 7,8-dihydropterin-6-yl-methyl-4-(beta-D-ribofuranosyl)aminobenzene 5'-phosphate synthase: CH06BL_14230.
* Dihydrofolate <=> Folate. Dihydrofolate + NAD+ <=> Folate + NADH + H+ (R02235, EC 1.5.1.3). Catalysed by dihydrofolate reductase: folA.
* Folate => Tetrahydrofolate. Tetrahydrofolate + 2 NAD+ <=> Folate + 2 NADH + 2 H+ (R00937, EC 1.5.1.3). Catalysed by dihydrofolate reductase: folA.
* Tetrahydrofolate <=> THF-L-glutamate. ATP + Tetrahydrofolate + L-Glutamate <=> ADP + Orthophosphate + THF-L-glutamate (R00942, EC 6.3.2.17). Catalysed by dihydrofolate synthase / folylpolyglutamate synthase: CH06BL_22990.
* Folate => Tetrahydrofolate. Tetrahydrofolate + 2 NADP+ <=> Folate + 2 NADPH + 2 H+ (R00940, EC 1.5.1.3). Catalysed by dihydrofolate reductase: folA.
* Dihydrofolate <=> Folate. Dihydrofolate + NADP+ <=> Folate + NADPH + H+ (R02236, EC 1.5.1.3). Catalysed by dihydrofolate reductase: folA.
* 4-Amino-5-hydroxymethyl-2-methylpyrimidine => 4-Amino-2-methyl-5-(phosphooxymethyl)pyrimidine. ATP + 4-Amino-5-hydroxymethyl-2-methylpyrimidine <=> ADP + 4-Amino-2-methyl-5-(phosphooxymethyl)pyrimidine (R03471, EC 2.7.1.49). Catalysed by hydroxymethylpyrimidine/phosphomethylpyrimidine kinase: thiD.
* Enzyme N6-(dihydrolipoyl)lysine <=> Enzyme N6-(lipoyl)lysine. Enzyme N6-(dihydrolipoyl)lysine + NAD+ <=> Enzyme N6-(lipoyl)lysine + NADH + H+ (R07618, EC 1.8.1.4). Catalysed by dihydrolipoyl dehydrogenase: CH06BL_07380, CH06BL_17060, CH06BL_44360.
* L-Methionine => S-Adenosyl-L-methionine. Orthophosphate + Diphosphate + S-Adenosyl-L-methionine <=> ATP + L-Methionine + H2O (R00177, EC 2.5.1.6). Catalysed by S-adenosylmethionine synthetase: metK (CH06BL_36390).
* Nicotinamide => Nicotinate. Nicotinamide + H2O <=> Nicotinate + Ammonia (R01268, EC 3.5.1.19). Catalysed by nicotinamidase/pyrazinamidase: CH06BL_34980.
* Nicotinate => Nicotinate D-ribonucleotide. Nicotinate D-ribonucleotide + Diphosphate + ADP + Orthophosphate <=> Nicotinate + 5-Phospho-alpha-D-ribose 1-diphosphate + ATP + H2O + H+ (R01724, EC 6.3.4.21). Catalysed by nicotinate phosphoribosyltransferase: pncB (CH06BL_10960).
* Cob(I)alamin => Cobamide coenzyme. ATP + Cob(I)alamin <=> Triphosphate + Cobamide coenzyme (R01492, EC 2.5.1.17). Catalysed by cob(I)alamin adenosyltransferase: CH06BL_17620; cob(I)alamin adenosyltransferase: cobO.
* Biopterin => Tetrahydrobiopterin. Tetrahydrobiopterin + 2 NADP+ <=> Biopterin + 2 NADPH + 2 H+ (R01812, EC 1.5.1.33). Catalysed by pteridine reductase: ptr1 (CH06BL_04690).
* 3-(4-Hydroxyphenyl)pyruvate => Homogentisate. 3-(4-Hydroxyphenyl)pyruvate + Oxygen <=> Homogentisate + CO2 (R02521, EC 1.13.11.27). Catalysed by 4-hydroxyphenylpyruvate dioxygenase: CH06BL_36340.
* L-Cysteine => [Enzyme]-S-sulfanylcysteine. [Enzyme]-cysteine + L-Cysteine <=> [Enzyme]-S-sulfanylcysteine + L-Alanine (R07460, EC 2.8.1.7). Catalysed by cysteine desulfurase: iscS (CH06BL_35840).
* Reduced FMN => Dimethylbenzimidazole. Reduced FMN + Oxygen <=> Dimethylbenzimidazole + D-Erythrose 4-phosphate + H2O (R09083, EC 1.13.11.79). Catalysed by 5,6-dimethylbenzimidazole synthase: CH06BL_24170.
* Biopterin => 7,8-Dihydrobiopterin. 7,8-Dihydrobiopterin + NADP+ <=> Biopterin + NADPH + H+ (R12644, EC 1.5.1.33). Catalysed by pteridine reductase: ptr1.
* 7,8-Dihydrobiopterin => Tetrahydrobiopterin. Tetrahydrobiopterin + NADP+ <=> 7,8-Dihydrobiopterin + NADPH + H+ (R11765, EC 1.5.1.3, 1.5.1.33). Catalysed by dihydrofolate reductase: folA; pteridine reductase: ptr1.
* THF-polyglutamate <=> THF-polyglutamate. ATP + THF-polyglutamate(n) + L-Glutamate <=> ADP + Orthophosphate + THF-polyglutamate(n+1) (R04241, EC 6.3.2.17). Catalysed by dihydrofolate synthase / folylpolyglutamate synthase: CH06BL_22990.

## Other genes on the map
* CH06BL_04560: hypothetical protein [K24843]

This pathway is Biosynthesis of cofactors - Chromobacterium haemolyticum.
KEGG pathway chae01240

## Modules complete in this genome
* Tetrahydrofolate biosynthesis, GTP => THF (M00126)
* Adenine ribonucleotide biosynthesis, IMP => ADP,ATP (M00049)
* De novo pyrimidine biosynthesis, glutamine (+ PRPP) => UMP (M00051)
* Pyrimidine ribonucleotide biosynthesis, UMP => UDP/UTP,CDP/CTP (M00052)
* NAD biosynthesis, aspartate => quinolinate => NAD (M00115)
* Ubiquinone biosynthesis, prokaryotes, chorismate (+ polyprenyl-PP) => ubiquinol (M00117)
* Glutathione biosynthesis, glutamate => glutathione (M00118)
* Coenzyme A biosynthesis, pantothenate => CoA (M00120)
* Heme biosynthesis, plants and bacteria, glutamate => heme (M00121)
* Cobalamin biosynthesis, cobyrinate a,c-diamide => cobalamin (M00122)
* Biotin biosynthesis, pimeloyl-ACP/CoA => biotin (M00123)
* Pimeloyl-ACP biosynthesis, BioC-BioH pathway, malonyl-ACP => pimeloyl-ACP (M00572)
* Siroheme biosynthesis, glutamyl-tRNA => siroheme (M00846)
* Lipoic acid biosynthesis, plants and bacteria, octanoyl-ACP => dihydrolipoyl-E2/H (M00881)
* Molybdenum cofactor biosynthesis, GTP => molybdenum cofactor (M00880)
* Ubiquinone biosynthesis, O2-independent, prokaryotes, chorismate (+ polyprenyl-PP) => ubiquinol (M00989)
